Glycolysis / Gluconeogenesis in an organism or community that the file does not name
Subsystem of TBE6-bin-02 (celawson87/reverseEcology), a genome-scale metabolic model of an organism or community that the file does not name. It holds 20 reactions and 28 genes.
The model file names no subsystems; reactions are grouped by the subsystem or pathway that their identifiers have in BiGG, VMH, KEGG or MetaCyc, so a group may be only a fragment of its pathway.

- Oxaloacetate + ITP ⇌ CO2 + Phosphoenolpyruvate + IDP in the cytosol. ITP oxaloacetate carboxy lyase adding ITP phosphoenolpyruvate forming (EC 4.1.1.32), encoded by TBE6-bin-02_CDS_5067.
- ATP + Pyruvate ⇌ ADP + Phosphoenolpyruvate + H+ in the cytosol. ATP pyruvate 2 O phosphotransferase (EC 2.7.1.40), encoded by TBE6-bin-02_CDS_4951 or TBE6-bin-02_CDS_4402.
- 2-Phospho-D-glycerate ⇌ H2O + Phosphoenolpyruvate in the cytosol. 2 phospho D glycerate hydro lyase phosphoenolpyruvate forming (EC 4.2.1.11), encoded by TBE6-bin-02_CDS_5671.
- NAD + Phosphate + Glyceraldehyde3-phosphate ⇌ NADH + H+ + 1,3-Bisphospho-D-glycerate in the cytosol. D-Glyceraldehyde-3-phosphate:NAD+ oxidoreductase(phosphorylating) (EC 1.2.1.12, 1.2.1.59), encoded by TBE6-bin-02_CDS_5831 or TBE6-bin-02_CDS_5676.
- ATP + 3-Phosphoglycerate ⇌ ADP + 1,3-Bisphospho-D-glycerate in the cytosol. ATP:3-phospho-D-glycerate 1-phosphotransferase (EC 2.7.2.3), encoded by TBE6-bin-02_CDS_5830.
- H+ + 1,3-Bisphospho-D-glycerate ⇌ DPG in the cytosol. 3 phospho D glycerate 1 2 phosphomutase (EC 5.4.2.1, 5.4.2.4), encoded by TBE6-bin-02_CDS_5648 or TBE6-bin-02_CDS_3746.
- Oxaloacetate + GTP → CO2 + GDP + Phosphoenolpyruvate in the cytosol. GTP oxaloacetate carboxy lyase adding GTPphosphoenolpyruvate forming (EC 4.1.1.32), encoded by TBE6-bin-02_CDS_5067.
- NAD + L-Lactate ⇌ NADH + Pyruvate + H+ in the cytosol. (S)-Lactate:NAD+ oxidoreductase (EC 1.1.1.27), encoded by (TBE6-bin-02_CDS_4429 or TBE6-bin-02_CDS_5037) or (TBE6-bin-02_CDS_5037 or TBE6-bin-02_CDS_4429).
- Pyruvate + TPP + H+ → CO2 + 2-Hydroxyethyl-ThPP in the cytosol. pyruvate thiamin diphosphate acetaldehydetransferase decarboxylating (EC 1.2.4.1, 2.2.1.6, 4.1.1.1), encoded by (TBE6-bin-02_CDS_4118 and TBE6-bin-02_CDS_4119) or (TBE6-bin-02_CDS_6079 and TBE6-bin-02_CDS_6080).
- Lipoamide + 2-Hydroxyethyl-ThPP ⇌ TPP + S-Acetyldihydrolipoamide in the cytosol. 2-(alpha-Hydroxyethyl)thiamine diphosphate:lipoamide (EC 1.2.4.1), encoded by TBE6-bin-02_CDS_6080 and TBE6-bin-02_CDS_6079.
- Acetyl-CoA + Dihydrolipoamide ⇌ CoA + S-Acetyldihydrolipoamide in the cytosol. acetyl-CoA:enzyme N6-(dihydrolipoyl)lysine S-acetyltransferase (EC 2.3.1.12), encoded by TBE6-bin-02_CDS_6078.
- Glyceraldehyde3-phosphate ⇌ Glycerone-phosphate in the cytosol. D glyceraldehyde 3 phosphate aldose ketose isomerase (EC 5.3.1.1), encoded by TBE6-bin-02_CDS_5829.
- 2-Phospho-D-glycerate ⇌ 3-Phosphoglycerate in the cytosol. 2-Phospho-D-glycerate 2,3-phosphomutase (EC 5.4.2.1, 5.4.2.11, 5.4.2.12), encoded by TBE6-bin-02_CDS_5859 or TBE6-bin-02_CDS_5904.
- NAD + Ethanol ⇌ NADH + H+ + Acetaldehyde in the cytosol. Ethanol:NAD+ oxidoreductase (EC 1.1.1.1, 1.1.1.71), encoded by (TBE6-bin-02_CDS_2522 or TBE6-bin-02_CDS_3317) or (TBE6-bin-02_CDS_3317 or TBE6-bin-02_CDS_2522).
- H2O + NAD + Acetaldehyde → NADH + Acetate + 2 H+ in the cytosol. Acetaldehyde:NAD+ oxidoreductase (EC 1.2.1.3, 1.2.1.5), encoded by TBE6-bin-02_CDS_3214 or TBE6-bin-02_CDS_6048.
- Glucose-1-phosphate ⇌ D-glucose-6-phosphate in the cytosol. alpha-D-Glucose 1-phosphate 1,6-phosphomutase (EC 5.4.2.2, 5.4.2.5), encoded by TBE6-bin-02_CDS_4957.
- D-glucose-6-phosphate ⇌ beta-D-Glucose 6-phosphate in the cytosol. alpha-D-Glucose 6-phosphate ketol-isomerase (EC 5.1.3.15, 5.3.1.9), encoded by TBE6-bin-02_CDS_5857.
- beta-D-Glucose 6-phosphate ⇌ D-fructose-6-phosphate in the cytosol. beta-D-Glucose 6-phosphate ketol-isomerase (EC 5.3.1.9), encoded by TBE6-bin-02_CDS_5857.
- ATP + beta-D-Glucose ⇌ ADP + H+ + beta-D-Glucose 6-phosphate in the cytosol. ATP beta D glucose 6 phosphotransferase (EC 2.7.1.1, 2.7.1.2), encoded by TBE6-bin-02_CDS_5403 or TBE6-bin-02_CDS_5798.
- D-Glucose ⇌ beta-D-Glucose in the cytosol. D glucose 1 epimerase (EC 5.1.3.3), encoded by TBE6-bin-02_CDS_5562.